L-ascorbate degradation II (bacterial, aerobic) in Enterobacter hormaechei
Subsystem of Enterobacter-Hormaechei (paromita98/RECONSTRUCTION-OF-GENOME-SCALE-METABOLIC-MODEL), a genome-scale metabolic model of Enterobacter hormaechei. It holds 7 reactions and 8 genes.

1. 3-Dehydro-L-gulonate:NAD+ 2-oxidoreductase (rxn01911_c0), EC 1.1.1.130
   NAD + 3-Dehydro-L-gulonate <=> H+ + NADH + 2,3-Dioxo-L-gulonate  (cytosol)
   Genes: NZ_CP035385_1_4632377_4633372

2. 3-Dehydro-L-gulonate:NADP+ 2-oxidoreductase (rxn01912_c0), EC 1.1.1.130
   NADP + 3-Dehydro-L-gulonate <=> H+ + NADPH + 2,3-Dioxo-L-gulonate  (cytosol)
   Genes: NZ_CP035385_1_4632377_4633372

3. rxn02280 (rxn02280_c0), EC 1.11.1.11
   2 H+ + 2 Ascorbate radical => L-Ascorbate + Dehydroascorbate  (cytosol)

4. L-Ascorbate:hydrogen-peroxide oxidoreductase (rxn00444_c0), EC 1.11.1.11
   H2O2 + L-Ascorbate => 2 H2O + Dehydroascorbate  (cytosol)

5. L-ribulose-5-phosphate 3-epimerase (rxn02321_c0), EC 5.1.3.22
   L-ribulose-5-phosphate <=> L-Xylulose 5-phosphate  (cytosol)
   Genes: NZ_CP035385_1_452114_452956 or NZ_CP035385_1_4638409_4639260

6. L-ribulose-5-phosphate 4-epimerase (rxn04082_c0), EC 5.1.3.4
   L-ribulose-5-phosphate <=> D-Xylulose5-phosphate  (cytosol)
   Genes: NZ_CP035385_1_452967_453650 or NZ_CP035385_1_4639263_4639952 or NZ_CP035385_1_691715_691026

7. 3-dehydro-L-gulonate-6-phosphate carboxy-lyase (rxn04928_c0), EC 4.1.1.85
   H+ + 3-keto-L-gulonate-6-phosphate => CO2 + L-Xylulose 5-phosphate  (cytosol)
   Genes: NZ_CP035385_1_451454_452101 or NZ_CP035385_1_4637750_4638397

Genes: NZ_CP035385_1_4632377_4633372, NZ_CP035385_1_452114_452956, NZ_CP035385_1_4638409_4639260, NZ_CP035385_1_452967_453650, NZ_CP035385_1_4639263_4639952, NZ_CP035385_1_691715_691026, NZ_CP035385_1_451454_452101, NZ_CP035385_1_4637750_4638397